tRNA charging in an organism or community that the file does not name
Subsystem of 382_genome (pavan-kumar-s/community_modelling), a genome-scale metabolic model of an organism or community that the file does not name. It holds 20 reactions and 24 genes.

- ATP + L-Tyrosine + tRNA(Tyr) <-> PPi + H+ + AMP + L-Tyrosyl-tRNA(Tyr) in the cytosol. L-Tyrosine:tRNA(Tyr) ligase (AMP-forming) (EC 6.1.1.1), encoded by NODE_1_210292_209021. KEGG R02918; MetaNetX MNXR105001.
- ATP + L-Alanine + tRNA(Ala) <-> PPi + H+ + AMP + L-Alanyl-tRNA in the cytosol. L-Alanine:tRNA(Ala) ligase (AMP-forming) (EC 6.1.1.7), encoded by NODE_1_1305902_1303275. KEGG R03038; MetaNetX MNXR107903.
- ATP + L-Arginine + tRNA(Arg) <-> PPi + H+ + AMP + L-Arginyl-tRNA in the cytosol. L-Arginine:tRNA(Arg) ligase (AMP-forming) (EC 6.1.1.19), encoded by NODE_1_440239_441969. KEGG R03646; MetaNetX MNXR95950.
- ATP + L-Asparagine + tRNA(Asn) <-> PPi + H+ + AMP + Asn-tRNA(Asn) in the cytosol. L-Asparagine:tRNA(Asn) ligase (AMP-forming) (EC 6.1.1.22), encoded by NODE_2_81670_80273. KEGG R03648; MetaNetX MNXR96064.
- ATP + L-Cysteine + tRNA(Cys) <-> PPi + H+ + AMP + L-Cysteinyl-tRNA(Cys) in the cytosol. L-Cysteine:tRNA(Cys) ligase (AMP-forming) (EC 6.1.1.16), encoded by NODE_1_3839516_3840898. KEGG R03650; MetaNetX MNXR97018.
- ATP + L-Glutamine + tRNA(Gln) <-> PPi + H+ + AMP + Gln-tRNA(Gln) in the cytosol. L-Glutamine:tRNA(Gln) ligase (AMP-forming) (EC 6.1.1.18), encoded by NODE_1_3964518_3966179. KEGG R03652; MetaNetX MNXR100257.
- ATP + Glycine + tRNA(Gly) -> PPi + H+ + AMP + Glycyl-tRNA(Gly) in the cytosol. Glycine:tRNA(Gly) ligase (AMP-forming) (EC 6.1.1.14), encoded by NODE_1_2276722_2275814 and NODE_1_2275801_2273735. KEGG R03654; MetaNetX MNXR100365.
- ATP + L-Histidine + tRNA(His) <-> PPi + H+ + AMP + L-Histidyl-tRNA(His) in the cytosol. L-Histidine:tRNA(His) ligase (AMP-forming) (EC 6.1.1.21), encoded by NODE_1_1158651_1157383. KEGG R03655; MetaNetX MNXR100643.
- ATP + L-Isoleucine + tRNA(Ile) -> PPi + H+ + AMP + L-Isoleucyl-tRNA(Ile) in the cytosol. L-Isoleucine:tRNA(Ile) ligase (AMP-forming) (EC 6.1.1.5), encoded by NODE_1_3309254_3312067 or NODE_1_3146591_3143733. KEGG R03656; MetaNetX MNXR100820.
- ATP + L-Leucine + tRNA(Leu) <-> PPi + H+ + AMP + L-Leucyl-tRNA in the cytosol. L-Leucine:tRNA(Leu) ligase (AMP-forming) (EC 6.1.1.4), encoded by NODE_1_3931332_3928753. KEGG R03657; MetaNetX MNXR101053.
- ATP + L-Methionine + tRNA(Met) <-> PPi + H+ + AMP + L-Methionyl-tRNA in the cytosol. L-Methionine:tRNAMet ligase (AMP-forming) (EC 6.1.1.10), encoded by NODE_1_728576_730606. KEGG R03659; MetaNetX MNXR101488.
- ATP + L-Phenylalanine + tRNA(Phe) <-> PPi + H+ + AMP + L-Phenylalanyl-tRNA(Phe) in the cytosol. L-Phenylalanine:tRNA(Ala) ligase (AMP-forming) (EC 6.1.1.20), encoded by NODE_1_287451_286471 and NODE_1_286453_284069. KEGG R03660; MetaNetX MNXR102634.
- ATP + L-Proline + tRNA(Pro) <-> PPi + 2 H+ + AMP + L-Prolyl-tRNA(Pro) in the cytosol. L-Proline:tRNA(Pro) ligase (AMP-forming) (EC 6.1.1.15), encoded by NODE_1_3508159_3506450. KEGG R03661; MetaNetX MNXR103208.
- ATP + L-Serine + tRNA(Ser) <-> PPi + 2 H+ + AMP + L-Seryl-tRNA(Ser) in the cytosol. L-Serine:tRNA(Ser) ligase (AMP-forming) (EC 6.1.1.11), encoded by NODE_2_35530_36819. KEGG R03662; MetaNetX MNXR104350.
- ATP + L-Threonine + tRNA(Thr) <-> PPi + 2 H+ + AMP + L-Threonyl-tRNA(Thr) in the cytosol. L-Threonine:tRNA(Thr) ligase (AMP-forming) (EC 6.1.1.3), encoded by NODE_1_291079_289154. KEGG R03663; MetaNetX MNXR104848.
- ATP + L-Tryptophan + tRNA(Trp) -> PPi + H+ + AMP + L-Tryptophanyl-tRNA(Trp) in the cytosol. L-Tryptophan -tRNA(Trp) ligase (AMP-forming) (EC 6.1.1.2), encoded by NODE_1_2052683_2051682. KEGG R03664; MetaNetX MNXR104948.
- ATP + L-Valine + tRNA(Val) <-> PPi + H+ + AMP + L-Valyl-tRNA(Val) in the cytosol. L-Valine:tRNAVal ligase (AMP-forming) (EC 6.1.1.9), encoded by NODE_1_3146564_3143712 or NODE_1_3309254_3312067. KEGG R03665; MetaNetX MNXR105186.
- ATP + L-Aspartate + tRNA(Asp) <-> PPi + H+ + AMP + L-Aspartyl-tRNA(Asp) in the cytosol. L-Aspartate:tRNA(Asp) ligase (AMP-forming) (EC 6.1.1.12), encoded by NODE_1_430702_428945. KEGG R05577; MetaNetX MNXR96101.
- ATP + L-Glutamate + tRNA-Glu -> PPi + H+ + AMP + L-Glutamyl-tRNA-Glu in the cytosol. L-Glutamate:tRNA(Glu) ligase (AMP-forming) (EC 6.1.1.17), encoded by NODE_1_1051350_1049938. KEGG R05578; MetaNetX MNXR100295.
- ATP + L-Lysine + tRNA(Lys) <-> PPi + H+ + AMP + L-Lysine-tRNA (Lys) in the cytosol. Lysyl-tRNA synthetase (EC 6.1.1.6), encoded by NODE_1_1537432_1535918 or NODE_1_2959758_2958244. KEGG R03658; MetaNetX MNXR101264.

Genes: NODE_1_210292_209021, NODE_1_1305902_1303275, NODE_1_440239_441969, NODE_2_81670_80273, NODE_1_3839516_3840898, NODE_1_3964518_3966179, NODE_1_2276722_2275814, NODE_1_2275801_2273735, NODE_1_1158651_1157383, NODE_1_3309254_3312067, NODE_1_3146591_3143733, NODE_1_3931332_3928753, NODE_1_728576_730606, NODE_1_287451_286471, NODE_1_286453_284069, NODE_1_3508159_3506450, NODE_2_35530_36819, NODE_1_291079_289154, NODE_1_2052683_2051682, NODE_1_3146564_3143712, NODE_1_430702_428945, NODE_1_1051350_1049938, NODE_1_1537432_1535918, NODE_1_2959758_2958244